Cardiolipin Biosynthesis CL(16:0/18:0/18:0/18:2(9Z,12Z)) (SMP0080948, PW081964)

Organism: Arabidopsis thaliana
Category: Metabolic

Description
Cardiolipin (CL) is an important component of the inner mitochondrial membrane, and it is essential for the optimal function of numerous enzymes that are involved in mitochondrial energy metabolism (Wikipedia). Cardiolipin biosynthesis occurs mainly in the mitochondria. All membrane-localized enzymes are coloured dark green in the image. First, dihydroxyacetone phosphate (or glycerone phosphate) from glycolysis is used by the chloroplastic enzyme glycerol-3-phosphate dehydrogenase [NAD(+)] to synthesize sn-glycerol 3-phosphate. Second, the mitochondrial enzyme glycerol-3-phosphate acyltransferase esterifies an acyl-group to the sn-1 position of sn-glycerol 3-phosphate to form 1-acyl-sn-glycerol 3-phosphate (lysophosphatidic acid or LPA). Third, the enzyme 1-acyl-sn-glycerol-3-phosphate acyltransferase converts LPA into phosphatidic acid (PA or 1,2-diacyl-sn-glycerol 3-phosphate) by esterifying an acyl-group to the sn-2 position of the glycerol backbone. PA is then transferred to the inner mitochondrial membrane to continue cardiolipin synthesis. Fourth, magnesium-dependent phosphatidate cytidylyltransferase catalyzes the conversion of PA into CDP-diacylglycerol. Fifth, CDP-diacylglycerol--glycerol-3-phosphate 3-phosphatidyltransferase synthesizes phosphatidylglycerophosphate (PGP). Sixth, phosphatidylglycerophosphatase and protein-tyrosine phosphatase dephosphorylates PGP to form phosphatidylglycerol (PG). Last, cardiolipin synthase catalyzes the synthesis of cardiolipin by transferring a phosphatidyl group from a second CDP-diacylglycerol to PG. It requires a divalent metal cation cofactor.

Reactions
1. NADH + Dihydroxyacetone phosphate + Hydrogen Ion => NAD + Glycerol 3-phosphate; catalyst: Glycerol-3-phosphate dehydrogenase [NAD(+)], chloroplastic (DHAPRD)
2. Palmityl-CoA + Glycerol 3-phosphate => Coenzyme A + LPA(16:0/0:0); catalyst: glycerol-3-phosphate acyltransferase 1 (GPAT1)
3. Stearoyl-CoA + LPA(16:0/0:0) => Coenzyme A + PA(16:0/18:0); catalyst: 1-acyl-sn-glycerol-3-phosphate acyltransferase 3 (LPAT3)
4. Transport: PA(16:0/18:0) [Mitochondrial Outer Membrane] => PA(16:0/18:0) [Mitochondrial Inner Membrane]
5. Cytidine triphosphate + PA(16:0/18:0) => CDP-DG(16:0/18:0) + Pyrophosphate; catalyst: Phosphatidate cytidylyltransferase 1 (CDS1); EC 2.7.7.41
6. CDP-DG(16:0/18:0) + Glycerol 3-phosphate => Cytidine monophosphate + PGP(16:0/18:0); catalyst: CDP-diacylglycerol--glycerol-3-phosphate 3-phosphatidyltransferase 1, chloroplastic (PGP1); EC 2.7.8.5
7. Water + PGP(16:0/18:0) => PG(16:0/18:0) + Phosphate; catalyst: Putative dual specificity protein phosphatase DSP8 (AT2G35680)
8. CDP-DG(18:0/18:2(9Z,12Z)) + PG(16:0/18:0) => Cytidine monophosphate + CL(16:0/18:0/18:0/18:2(9Z,12Z)); catalyst: Cardiolipin synthase (CMP-forming), mitochondrial (CLS)

Linked pathways
Glycolysis via Dihydroxyacetone phosphate

Proteins
Cardiolipin synthase (CMP-forming), mitochondrial (CLS, Q93YW7); Phosphatidate cytidylyltransferase 1 (CDS1, O04928); 1-acyl-sn-glycerol-3-phosphate acyltransferase 3 (LPAT3, Q9SYC8); Putative dual specificity protein phosphatase DSP8 (AT2G35680, Q9ZQP1); glycerol-3-phosphate acyltransferase 1 (GPAT1, Q9SHJ5); CDP-diacylglycerol--glycerol-3-phosphate 3-phosphatidyltransferase 1, chloroplastic (PGP1, O80952); Glycerol-3-phosphate dehydrogenase [NAD(+)] 1, chloroplastic (DHAPRD, Q9SCX9)

Metabolites
CDP-DG(16:0/18:0); CDP-DG(18:0/18:2(9Z,12Z)); CL(16:0/18:0/18:0/18:2(9Z,12Z)); Coenzyme A; Cytidine monophosphate; Cytidine triphosphate; Dihydroxyacetone phosphate; Glycerol 3-phosphate; Hydrogen Ion; LPA(16:0/0:0); NAD; NADH; PA(16:0/18:0); PG(16:0/18:0); PGP(16:0/18:0); Palmityl-CoA; Phosphate; Pyrophosphate; Stearoyl-CoA; Water

References
PMID 22409430, PMID 22303259